One subsystem of Path2Models BMID000000141175, a genome-scale metabolic model of Listeria seeligeri serovar 1/2b (strain ATCC 35967 / DSM 20751 / CIP 100100 / SLCC 3954): 2 reactions and 3 genes.
The model assigns no subsystems; reactions are grouped by the KEGG pathway of their KEGG reaction, so a group may be only a fragment of its pathway. Arrows are two-way because the pipeline did not curate directions.

- 2-oxoglutarate + L-tyrosine zwitterion <=> 3-(4-hydroxyphenyl)pyruvate + L-glutamate in the intracellular. L-tyrosine:2-oxoglutarate aminotransferase (EC 2.6.1.1, 2.6.1.5, 2.6.1.57, 2.6.1.9), encoded by LSE_RS09485 [lse_1883] or hisC [lse_1911].
- prephenate + NAD(+) <=> NADH(2-) + CO(2) + 3-(4-hydroxyphenyl)pyruvate in the intracellular. Prephenate:NAD+ oxidoreductase(decarboxylating) (EC 1.3.1.12, 1.3.1.43, 1.3.1.52), encoded by LSE_RS09620 [lse_1910].

Subsystem: Novobiocin biosynthesis